Folate transport and metabolism - Buchnera aphidicola (Cinara tujafilina)
KEGG pathway baj04981
Organism: Buchnera aphidicola (Cinara tujafilina) (Prokaryotes > Bacteria > Enterobacteria > Buchnera)
The steps and any description are KEGG's general ones. This genome's genes are matched to them by orthology.
Only part of this genome's gene assignments is listed here.
Class: Organismal Systems > Digestive system

## Genes
glyA (BCTU_189): glycine hydroxymethyltransferase [K00600; EC 2.1.2.1]
